Metabolic pathways - Rhodophyticola porphyridii (part 3 of 4)
KEGG pathway rpoh01100
Organism: Rhodophyticola porphyridii (Prokaryotes > Bacteria > Alphaproteobacteria > Rhodophyticola)
Derived from the reference map by orthology, which does not show that the pathway is active here.
Only part of this genome's gene assignments is listed here.

Further reactions
2,5-Diaminopyrimidine nucleoside triphosphate <=> 2,5-Diamino-6-(5'-triphosphoryl-3',4'-trihydroxy-2'-oxopentyl)-amino-4-oxopyrimidine (R05048, EC 3.5.4.16). Catalysed by GTP cyclohydrolase IB: folE2.
2,5-Diamino-6-(5'-triphosphoryl-3',4'-trihydroxy-2'-oxopentyl)-amino-4-oxopyrimidine <=> 7,8-Dihydroneopterin 3'-triphosphate. 7,8-Dihydroneopterin 3'-triphosphate + H2O <=> 2,5-Diamino-6-(5'-triphosphoryl-3',4'-trihydroxy-2'-oxopentyl)-amino-4-oxopyrimidine (R04639, EC 3.5.4.16). Catalysed by GTP cyclohydrolase IB: folE2.
6-(Hydroxymethyl)-7,8-dihydropterin <=> 6-Hydroxymethyl-7,8-dihydropterin diphosphate. ATP + 6-(Hydroxymethyl)-7,8-dihydropterin <=> AMP + 6-Hydroxymethyl-7,8-dihydropterin diphosphate (R03503, EC 2.7.6.3). Catalysed by 2-amino-4-hydroxy-6-hydroxymethyldihydropteridine diphosphokinase: folK (ABWH90_00475).
6-(Hydroxymethyl)-7,8-dihydropterin <=> Dihydropteroate. 6-(Hydroxymethyl)-7,8-dihydropterin + 4-Aminobenzoate <=> Dihydropteroate + H2O (R03066, EC 2.5.1.15). Catalysed by dihydropteroate synthase: folP (ABWH90_04240).
6-Hydroxymethyl-7,8-dihydropterin diphosphate <=> Dihydropteroate. 6-Hydroxymethyl-7,8-dihydropterin diphosphate + 4-Aminobenzoate <=> Diphosphate + Dihydropteroate (R03067, EC 2.5.1.15). Catalysed by dihydropteroate synthase: folP.
5'-Methylthioadenosine <=> S-Methyl-5-thio-D-ribose 1-phosphate. 5'-Methylthioadenosine + Orthophosphate <=> Adenine + S-Methyl-5-thio-D-ribose 1-phosphate (R01402, EC 2.4.2.28). Catalysed by 5'-methylthioadenosine phosphorylase: ABWH90_02990.
(5S,6S)-6-Amino-5-hydroxycyclohexa-1,3-diene-1-carboxylate <=> (1R,6S)-6-Amino-5-oxocyclohex-2-ene-1-carboxylate (R09707, EC 5.3.3.17). Catalysed by trans-2,3-dihydro-3-hydroxyanthranilate isomerase: ABWH90_02430.
Hydrogenobyrinate a,c diamide <=> Cob(II)yrinate a,c diamide. Hydrogenobyrinate a,c diamide + Cobalt ion + ATP + H2O <=> Cob(II)yrinate a,c diamide + Orthophosphate + ADP + H+ (R05227, EC 6.6.1.2). Catalysed by cobaltochelatase CobS: cobS (ABWH90_04290); cobaltochelatase CobT: cobT (ABWH90_04210).
L-Serine <=> Hydroxypyruvate. L-Serine + Glyoxylate <=> Hydroxypyruvate + Glycine (R00588, EC 2.6.1.45). Catalysed by alanine-glyoxylate transaminase / serine-glyoxylate transaminase / serine-pyruvate transaminase: ABWH90_06755, ABWH90_11720.
2-Phosphoglycolate <=> Glycolate. 2-Phosphoglycolate + H2O <=> Glycolate + Orthophosphate (R01334, EC 3.1.3.18). Catalysed by phosphoglycolate phosphatase: ABWH90_03690.
Glycolate + Oxygen <=> Glyoxylate + Hydrogen peroxide (R00475, EC 1.1.3.15). Catalysed by glycolate dehydrogenase iron-sulfur subunit: glcF (ABWH90_12765).
Glyoxylate + L-Glutamate <=> 2-Oxoglutarate + Glycine. Glycine + 2-Oxoglutarate <=> Glyoxylate + L-Glutamate (R00372, EC 2.6.1.44). Catalysed by alanine-glyoxylate transaminase / serine-glyoxylate transaminase / serine-pyruvate transaminase: ABWH90_06755, ABWH90_11720.
Glyoxylate <=> Glycine. L-Alanine + Glyoxylate <=> Pyruvate + Glycine (R00369, EC 2.6.1.44). Catalysed by alanine-glyoxylate transaminase / serine-glyoxylate transaminase / serine-pyruvate transaminase: ABWH90_06755, ABWH90_11720.
Malonyl-[acp] methyl ester <=> 3-Ketoglutaryl-[acp] methyl ester. Malonyl-[acp] methyl ester + Malonyl-[acyl-carrier protein] <=> 3-Ketoglutaryl-[acp] methyl ester + CO2 + Acyl-carrier protein (R10115, EC 2.3.1.41). Catalysed by 3-oxoacyl-[acyl-carrier-protein] synthase I: fabB.
3-Ketoglutaryl-[acp] methyl ester <=> 3-Hydroxyglutaryl-[acp] methyl ester. 3-Ketoglutaryl-[acp] methyl ester + NADPH + H+ <=> 3-Hydroxyglutaryl-[acp] methyl ester + NADP+ (R10116, EC 1.1.1.100). Catalysed by 3-oxoacyl-[acyl-carrier protein] reductase: ABWH90_03305.
Glutaryl-[acp] methyl ester <=> 3-Ketopimeloyl-[acp] methyl ester. Glutaryl-[acp] methyl ester + Malonyl-[acyl-carrier protein] <=> 3-Ketopimeloyl-[acp] methyl ester + CO2 + Acyl-carrier protein (R10119, EC 2.3.1.41). Catalysed by 3-oxoacyl-[acyl-carrier-protein] synthase I: fabB.
3-Ketopimeloyl-[acp] methyl ester <=> 3-Hydroxypimeloyl-[acp] methyl ester. 3-Ketopimeloyl-[acp] methyl ester + NADPH + H+ <=> 3-Hydroxypimeloyl-[acp] methyl ester + NADP+ (R10120, EC 1.1.1.100). Catalysed by 3-oxoacyl-[acyl-carrier protein] reductase: ABWH90_03305.
GTP <=> 2,5-Diamino-6-(5-phospho-D-ribosylamino)pyrimidin-4(3H)-one. GTP + 4 H2O <=> Formate + 2,5-Diamino-6-(5-phospho-D-ribosylamino)pyrimidin-4(3H)-one + 2 Orthophosphate (R00425, EC 3.5.4.25). Catalysed by GTP cyclohydrolase II: ribA (ABWH90_18070); 3,4-dihydroxy 2-butanone 4-phosphate synthase / GTP cyclohydrolase II: ribB (ABWH90_13200).
2,5-Diamino-6-(5-phospho-D-ribosylamino)pyrimidin-4(3H)-one <=> 5-Amino-6-(5'-phosphoribosylamino)uracil. 2,5-Diamino-6-(5-phospho-D-ribosylamino)pyrimidin-4(3H)-one + H2O <=> 5-Amino-6-(5'-phosphoribosylamino)uracil + Ammonia (R03459, EC 3.5.4.26). Catalysed by diaminohydroxyphosphoribosylaminopyrimidine deaminase / 5-amino-6-(5-phosphoribosylamino)uracil reductase: ribD (ABWH90_13235).
5-Amino-6-(5'-phosphoribosylamino)uracil <=> 5-Amino-6-(5'-phospho-D-ribitylamino)uracil. 5-Amino-6-(5'-phospho-D-ribitylamino)uracil + NADP+ <=> 5-Amino-6-(5'-phosphoribosylamino)uracil + NADPH + H+ (R03458, EC 1.1.1.193). Catalysed by diaminohydroxyphosphoribosylaminopyrimidine deaminase / 5-amino-6-(5-phosphoribosylamino)uracil reductase: ribD.
D-Ribulose 5-phosphate <=> L-3,4-Dihydroxybutan-2-one 4-phosphate. D-Ribulose 5-phosphate <=> L-3,4-Dihydroxybutan-2-one 4-phosphate + Formate (R07281, EC 4.1.99.12). Catalysed by 3,4-dihydroxy 2-butanone 4-phosphate synthase / GTP cyclohydrolase II: ribB.
4-Hydroxybenzoate + all-trans-Polyprenyl diphosphate <=> 4-Hydroxy-3-polyprenylbenzoate. all-trans-Polyprenyl diphosphate + 4-Hydroxybenzoate <=> 4-Hydroxy-3-polyprenylbenzoate + Diphosphate (R05000, EC 2.5.1.39). Catalysed by 4-hydroxybenzoate polyprenyltransferase: ubiA (ABWH90_00035).
2-Polyprenyl-6-hydroxyphenol <=> 2-Polyprenyl-6-methoxyphenol. 2-Polyprenyl-6-hydroxyphenol + S-Adenosyl-L-methionine <=> 2-Polyprenyl-6-methoxyphenol + S-Adenosyl-L-homocysteine (R08769, EC 2.1.1.222). Catalysed by 2-polyprenyl-6-hydroxyphenyl methylase / 3-demethylubiquinone-9 3-methyltransferase: ubiG (ABWH90_16440).
3-Demethylubiquinol <=> Ubiquinol. S-Adenosyl-L-methionine + 3-Demethylubiquinol <=> S-Adenosyl-L-homocysteine + Ubiquinol (R12657, EC 2.1.1.64). Catalysed by 2-polyprenyl-6-hydroxyphenyl methylase / 3-demethylubiquinone-9 3-methyltransferase: ubiG.
D-Xylulose <=> D-Xylulose 5-phosphate. ATP + D-Xylulose <=> ADP + D-Xylulose 5-phosphate (R01639, EC 2.7.1.17). Catalysed by xylulokinase: xylB (ABWH90_06475).
L-Homoserine <=> O-Succinyl-L-homoserine. Succinyl-CoA + L-Homoserine <=> CoA + O-Succinyl-L-homoserine (R01777, EC 2.3.1.46). Catalysed by homoserine O-succinyltransferase/O-acetyltransferase: metA (ABWH90_07860).
Phenylacetic acid <=> Phenylacetyl-CoA. ATP + Phenylacetic acid + CoA <=> AMP + Diphosphate + Phenylacetyl-CoA (R02539, EC 6.2.1.30). Catalysed by phenylacetate-CoA ligase: paaK (ABWH90_16605).
Phenylacetyl-CoA <=> 2-(1,2-Epoxy-1,2-dihydrophenyl)acetyl-CoA. Phenylacetyl-CoA + Oxygen + NADPH + H+ <=> 2-(1,2-Epoxy-1,2-dihydrophenyl)acetyl-CoA + H2O + NADP+ (R09838, EC 1.14.13.149). Catalysed by ring-1,2-phenylacetyl-CoA epoxidase subunit PaaA: paaA (ABWH90_16585); ring-1,2-phenylacetyl-CoA epoxidase subunit PaaB: paaB (ABWH90_16580); ring-1,2-phenylacetyl-CoA epoxidase subunit PaaC: paaC (ABWH90_16575); ring-1,2-phenylacetyl-CoA epoxidase subunit PaaD: paaD (ABWH90_16570).
Coproporphyrin III <=> Fe-coproporphyrin III. Fe-coproporphyrin III + 2 H+ <=> Coproporphyrin III + Fe2+ (R11329, EC 4.99.1.9). Catalysed by protoporphyrin/coproporphyrin ferrochelatase: hemH.
3-Hydroxy-L-kynurenine <=> 3-Hydroxyanthranilate. 3-Hydroxy-L-kynurenine + H2O <=> 3-Hydroxyanthranilate + L-Alanine (R02668, EC 3.7.1.3). Catalysed by kynureninase: kynU (ABWH90_03825).
4-Methyl-2-oxopentanoate + Thiamin diphosphate <=> 3-Methyl-1-hydroxybutyl-ThPP + CO2 (R07601, EC 1.2.4.4). Catalysed by 2-oxoisovalerate dehydrogenase E1 component: ABWH90_01540, ABWH90_07725.
3-Methyl-1-hydroxybutyl-ThPP + Enzyme N6-(lipoyl)lysine <=> [Dihydrolipoyllysine-residue (2-methylpropanoyl)transferase] S-(3-methylbutanoyl)dihydrolipoyllysine + Thiamin diphosphate (R07602, EC 1.2.4.4). Catalysed by 2-oxoisovalerate dehydrogenase E1 component: ABWH90_01540, ABWH90_07725.
3-Methylcrotonyl-CoA <=> 3-Methylglutaconyl-CoA. ATP + 3-Methylcrotonyl-CoA + HCO3- <=> ADP + Orthophosphate + 3-Methylglutaconyl-CoA (R04138, EC 6.4.1.4). Catalysed by 3-methylcrotonyl-CoA carboxylase beta subunit: ABWH90_03095.
D-Mannose 6-phosphate <=> D-Mannose 1-phosphate (R01818, EC 5.4.2.8). Catalysed by phosphomannomutase / phosphoglucomutase: ABWH90_13985.
Glycine <=> 5-Aminolevulinate. Succinyl-CoA + Glycine <=> 5-Aminolevulinate + CoA + CO2 (R00830, EC 2.3.1.37). Catalysed by 5-aminolevulinate synthase: hemA (ABWH90_08845).
Anthraniloyl-CoA <=> 2-Methylquinolin-4-ol. Anthraniloyl-CoA + 2 Malonyl-CoA <=> 2-Methylquinolin-4-ol + 3 CO2 + 3 CoA (R12049, EC 2.3.1.-). Catalysed by acyl carrier protein: ABWH90_09930.
Indoleglycerol phosphate <=> Indole. Indoleglycerol phosphate <=> Indole + D-Glyceraldehyde 3-phosphate (R02340, EC 4.2.1.20). Catalysed by tryptophan synthase alpha chain: trpA.
Pantetheine 4'-phosphate <=> Dephospho-CoA. ATP + Pantetheine 4'-phosphate <=> Diphosphate + Dephospho-CoA (R03035, EC 2.7.7.3). Catalysed by pantetheine-phosphate adenylyltransferase: coaD (ABWH90_08950).
Acetate <=> Acetyl-CoA. ATP + Acetate + CoA <=> AMP + Diphosphate + Acetyl-CoA (R00235, EC 6.2.1.1). Catalysed by acetyl-CoA synthetase: acs (ABWH90_14335).
O-Phospho-4-hydroxy-L-threonine <=> 2-Amino-3-oxo-4-phosphonooxybutyrate. O-Phospho-4-hydroxy-L-threonine + NAD+ <=> 2-Amino-3-oxo-4-phosphonooxybutyrate + NADH + H+ (R05681, EC 1.1.1.262). Catalysed by 4-hydroxythreonine-4-phosphate dehydrogenase: pdxA (ABWH90_10845).
2-Amino-3-oxo-4-phosphonooxybutyrate <=> 3-Amino-2-oxopropyl phosphate. 2-Amino-3-oxo-4-phosphonooxybutyrate <=> 3-Amino-2-oxopropyl phosphate + CO2 (R07406, EC 1.1.1.262). Catalysed by 4-hydroxythreonine-4-phosphate dehydrogenase: pdxA.
Pyridoxine phosphate <=> Pyridoxal phosphate. Pyridoxine phosphate + Oxygen <=> Hydrogen peroxide + Pyridoxal phosphate (R00278, EC 1.4.3.5). Catalysed by pyridoxamine 5'-phosphate oxidase: pdxH (ABWH90_05825).
Thiamin monophosphate <=> Thiamine. Thiamin monophosphate + H2O <=> Thiamine + Orthophosphate (R02135, EC 3.1.3.100). Catalysed by ribosome biogenesis GTPase / thiamine phosphate phosphatase: rsgA (ABWH90_00270).
2-trans,6-trans-Farnesal <=> Farnesoic acid. 2-trans,6-trans-Farnesal + NAD+ + H2O <=> Farnesoic acid + NADH + H+ (R08146, EC 1.2.1.3). Catalysed by aldehyde dehydrogenase (NAD+): ABWH90_18440.
Uracil <=> 5,6-Dihydrouracil. 5,6-Dihydrouracil + NAD+ <=> Uracil + NADH + H+ (R00977, EC 1.3.1.1). Catalysed by dihydropyrimidine dehydrogenase (NAD+) subunit PreA: preA (ABWH90_04410).
Thymine <=> (R)-5,6-Dihydrothymine. (R)-5,6-Dihydrothymine + NAD+ <=> Thymine + NADH + H+ (R11026, EC 1.3.1.1). Catalysed by dihydropyrimidine dehydrogenase (NAD+) subunit PreA: preA.
L-Glutamine <=> Carbamoyl phosphate. 2 ATP + L-Glutamine + HCO3- + H2O <=> 2 ADP + Orthophosphate + L-Glutamate + Carbamoyl phosphate (R00575, EC 6.3.5.5). Catalysed by carbamoyl-phosphate synthase large subunit: carB (ABWH90_02085); carbamoyl-phosphate synthase small subunit: carA (ABWH90_02575).
N-Carbamoyl-L-aspartate <=> (S)-Dihydroorotate. (S)-Dihydroorotate + H2O <=> N-Carbamoyl-L-aspartate (R01993, EC 3.5.2.3). Catalysed by dihydroorotase: pyrC (ABWH90_00075), pyrC (ABWH90_09535).
Orotidine 5'-phosphate <=> UMP. Orotidine 5'-phosphate <=> UMP + CO2 (R00965, EC 4.1.1.23). Catalysed by orotidine-5'-phosphate decarboxylase: pyrF (ABWH90_18680).
5-Hydroxyisourate <=> 5-Hydroxy-2-oxo-4-ureido-2,5-dihydro-1H-imidazole-5-carboxylate. 5-Hydroxyisourate + H2O <=> 5-Hydroxy-2-oxo-4-ureido-2,5-dihydro-1H-imidazole-5-carboxylate (R06601, EC 3.5.2.17). Catalysed by 5-hydroxyisourate hydrolase: uraH (ABWH90_07935).
L-Threonine <=> 2-Oxobutanoate. L-Threonine <=> 2-Oxobutanoate + Ammonia (R00996, EC 4.3.1.19). Catalysed by threonine dehydratase: ABWH90_04225.
L-Serine <=> O-Acetyl-L-serine. L-Serine + Acetyl-CoA <=> O-Acetyl-L-serine + CoA (R00586, EC 2.3.1.30). Catalysed by serine O-acetyltransferase: cysE (ABWH90_09875).
(2R)-3-Sulfolactate <=> 3-Sulfopyruvate. (2R)-3-Sulfolactate + NAD+ <=> 3-Sulfopyruvate + NADH + H+ (R07136, EC 1.1.1.37). Catalysed by malate dehydrogenase: mdh.
D-Glucuronate <=> D-Fructuronate (R01482, EC 5.3.1.12). Catalysed by glucuronate isomerase: uxaC (ABWH90_13530).
O-Phospho-L-homoserine <=> L-Threonine. O-Phospho-L-homoserine + H2O <=> L-Threonine + Orthophosphate (R01466, EC 4.2.3.1). Catalysed by threonine synthase: thrC (ABWH90_03580).
Nitrate <=> Nitrite. Nitrite + Acceptor + H2O <=> Nitrate + Reduced acceptor (R00798, EC 1.7.99.-). Catalysed by nitrate reductase / nitrite oxidoreductase, beta subunit: narH (ABWH90_01865); nitrate reductase gamma subunit: narI (ABWH90_01855).
D-Galacturonate <=> D-Tagaturonate (R01983, EC 5.3.1.12). Catalysed by glucuronate isomerase: uxaC.
GTP <=> (8S)-3',8-Cyclo-7,8-dihydroguanosine 5'-triphosphate. GTP + S-Adenosyl-L-methionine + Reduced acceptor <=> (8S)-3',8-Cyclo-7,8-dihydroguanosine 5'-triphosphate + 5'-Deoxyadenosine + L-Methionine + Acceptor (R09394, EC 4.1.99.22). Catalysed by GTP 3',8-cyclase: moaA (ABWH90_11145).
(8S)-3',8-Cyclo-7,8-dihydroguanosine 5'-triphosphate <=> Precursor Z. (8S)-3',8-Cyclo-7,8-dihydroguanosine 5'-triphosphate + H2O <=> Precursor Z + Diphosphate (R11372, EC 4.6.1.17). Catalysed by cyclic pyranopterin monophosphate synthase: moaC (ABWH90_09135).
Molybdopterin <=> Adenylated molybdopterin. ATP + Molybdopterin <=> Diphosphate + Adenylated molybdopterin (R09726, EC 2.7.7.75). Catalysed by molybdopterin adenylyltransferase: moaB (ABWH90_00105).
3-Aminopropanal <=> beta-Alanine. 3-Aminopropanal + NAD+ + H2O <=> beta-Alanine + NADH + H+ (R00904, EC 1.2.1.3). Catalysed by aldehyde dehydrogenase (NAD+): ABWH90_18440.
GDP-mannose <=> GDP-4-dehydro-6-deoxy-D-mannose. GDP-mannose <=> GDP-4-dehydro-6-deoxy-D-mannose + H2O (R00888, EC 4.2.1.47). Catalysed by GDPmannose 4,6-dehydratase: gmd (ABWH90_15825).
gamma-Carotene <=> 1'-Hydroxy-gamma-carotene. gamma-Carotene + H2O <=> 1'-Hydroxy-gamma-carotene (R07516, EC 4.2.1.131). Catalysed by carotenoid 1,2-hydratase: crtC.
gamma-L-Glutamylputrescine <=> gamma-Glutamyl-gamma-aminobutyraldehyde. gamma-L-Glutamylputrescine + H2O + Oxygen <=> gamma-Glutamyl-gamma-aminobutyraldehyde + Ammonia + Hydrogen peroxide (R07415, EC 1.4.3.-). Catalysed by gamma-glutamylputrescine oxidase: ABWH90_02380.
UDP-alpha-D-galactose <=> UDP-glucose. UDP-glucose <=> UDP-alpha-D-galactose (R00291, EC 5.1.3.2). Catalysed by UDP-glucose 4-epimerase: galE (ABWH90_17545).
2-Oxo-2,3-dihydrofuran-5-acetate <=> 3-Oxoadipate. 2-Oxo-2,3-dihydrofuran-5-acetate + H2O <=> 3-Oxoadipate (R02991, EC 3.1.1.24). Catalysed by 3-oxoadipate enol-lactonase: pcaD (ABWH90_09815).
2,5-Dioxopentanoate <=> 2-Oxoglutarate. 2,5-Dioxopentanoate + NADP+ + H2O <=> 2-Oxoglutarate + NADPH + H+ (R00264, EC 1.2.1.3). Catalysed by aldehyde dehydrogenase (NAD+): ABWH90_18440.
(S)-1-Pyrroline-5-carboxylate <=> L-Proline. L-Proline + NAD+ <=> (S)-1-Pyrroline-5-carboxylate + NADH + H+ (R01248, EC 1.5.1.2). Catalysed by pyrroline-5-carboxylate reductase: proC.
5-(2-Hydroxyethyl)-4-methylthiazole <=> 4-Methyl-5-(2-phosphooxyethyl)thiazole. ATP + 5-(2-Hydroxyethyl)-4-methylthiazole <=> ADP + 4-Methyl-5-(2-phosphooxyethyl)thiazole (R04448, EC 2.7.1.50). Catalysed by hydroxyethylthiazole kinase: thiM (ABWH90_06455).
Chorismate <=> Prephenate (R01715, EC 5.4.99.5). Catalysed by chorismate mutase: ABWH90_12620.
UDP-D-xylose <=> UDP-L-arabinose. UDP-L-arabinose <=> UDP-D-xylose (R01473, EC 5.1.3.5). Catalysed by UDP-arabinose 4-epimerase: galE (ABWH90_11620).
gamma-L-Glutamyl-L-cysteine <=> Glutathione. ATP + gamma-L-Glutamyl-L-cysteine + Glycine <=> ADP + Orthophosphate + Glutathione (R00497, EC 6.3.2.3). Catalysed by glutathione synthase: gshB (ABWH90_13630).
Nitrate <=> Nitrite. Nitrate + Hydroquinone <=> Nitrite + Quinone + H2O (R09497, EC 1.7.5.1). Catalysed by nitrate reductase / nitrite oxidoreductase, beta subunit: narH; nitrate reductase gamma subunit: narI.
D-Glucose 1-phosphate <=> D-Glucose 6-phosphate (R08639, EC 5.4.2.2). Catalysed by phosphomannomutase / phosphoglucomutase: ABWH90_13985.
Ubiquinone + NADH + H+ => Ubiquinol + NAD+. Ubiquinone + NADH + H+ + 4 H+ <=> Ubiquinol + NAD+ + 4 H+ (R11945, EC 7.1.1.2). Catalysed by NADH-quinone oxidoreductase subunit F: nuoF (ABWH90_03185); NADH-quinone oxidoreductase subunit G: nuoG (ABWH90_03210); NADH-quinone oxidoreductase subunit H: nuoH (ABWH90_03220); NADH-quinone oxidoreductase subunit I: nuoI (ABWH90_03225); NADH-quinone oxidoreductase subunit K: nuoK (ABWH90_03240); NADH-quinone oxidoreductase subunit L: nuoL (ABWH90_03245); NADH-quinone oxidoreductase subunit N: nuoN (ABWH90_03255).
2-Oxoadipate <=> Glutaryl-CoA. 2-Oxoadipate + CoA + NAD+ <=> Glutaryl-CoA + CO2 + NADH + H+ (R01933, EC 1.2.1.-). Catalysed by dihydrolipoyl dehydrogenase: lpdA; 2-oxoglutarate dehydrogenase E2 component (dihydrolipoamide succinyltransferase): odhB.
Malonyl-[acyl-carrier protein] + Hexadecanoyl-[acp] <=> 3-Oxostearoyl-[acp]. Hexadecanoyl-[acp] + Malonyl-[acyl-carrier protein] <=> 3-Oxostearoyl-[acp] + Acyl-carrier protein + CO2 (R07762, EC 2.3.1.41). Catalysed by 3-oxoacyl-[acyl-carrier-protein] synthase I: fabB.
3-Oxostearoyl-[acp] <=> (3R)-3-Hydroxyoctadecanoyl-[acyl-carrier protein]. 3-Oxostearoyl-[acp] + NADPH + H+ <=> (3R)-3-Hydroxyoctadecanoyl-[acyl-carrier protein] + NADP+ (R07763, EC 1.1.1.100). Catalysed by 3-oxoacyl-[acyl-carrier protein] reductase: ABWH90_03305.
Retinol <=> Retinal. Retinol + NAD+ <=> Retinal + NADH + H+ (R02124, EC 1.1.1.1). Catalysed by alcohol dehydrogenase, propanol-preferring: adhP (ABWH90_15705).
CoA <=> Acyl-carrier protein. CoA + Apo-[acyl-carrier protein] <=> Adenosine 3',5'-bisphosphate + Acyl-carrier protein (R01625, EC 2.7.8.7). Catalysed by holo-[acyl-carrier protein] synthase: acpS (ABWH90_00510).
Pantetheine 4'-phosphate <=> Dephospho-CoA. Dephospho-CoA + H2O <=> Pantetheine 4'-phosphate + AMP (R03036, EC 3.6.1.9). Catalysed by nucleoside triphosphate diphosphatase: mazG (ABWH90_06985).
Acetoacetyl-CoA <=> Acetoacetate. Succinyl-CoA + Acetoacetate <=> Succinate + Acetoacetyl-CoA (R00410, EC 2.8.3.5). Catalysed by 3-oxoacid CoA-transferase subunit A: ABWH90_12320; 3-oxoacid CoA-transferase subunit B: ABWH90_12325.
Poly-beta-hydroxybutyrate <=> (R)-3-((R)-3-Hydroxybutanoyloxy)butanoate. Poly-beta-hydroxybutyrate + H2O <=> Poly[(R)-3-hydroxybutanoate]x + (R)-3-((R)-3-Hydroxybutanoyloxy)butanoate (R05118, EC 3.1.1.75). Catalysed by poly(3-hydroxybutyrate) depolymerase: phaZ (ABWH90_02350).
Glyoxylate + L-Aspartate <=> Oxaloacetate + Glycine. Glycine + Oxaloacetate <=> Glyoxylate + L-Aspartate (R00373, EC 2.6.1.35). Catalysed by glycine---oxaloacetate transaminase: bhcA (ABWH90_03490).
L-Glutamate <=> L-Glutamine. L-Glutamine + H2O <=> L-Glutamate + Ammonia (R00256, EC 3.5.1.2, 6.3.5.5). Catalysed by carbamoyl-phosphate synthase large subunit: carB; carbamoyl-phosphate synthase small subunit: carA; phosphoribosylformylglycinamidine synthase subunit PurQ / glutaminase: purQ.
2-Oxoglutarate <=> L-Glutamate. 2 L-Glutamate + NADP+ <=> L-Glutamine + 2-Oxoglutarate + NADPH + H+ (R00114, EC 1.4.1.13). Catalysed by glutamate synthase (NADPH) large chain: gltB; glutamate synthase (NADPH) small chain: ABWH90_16845.
L-Glutamate <=> (S)-1-Pyrroline-5-carboxylate. (S)-1-Pyrroline-5-carboxylate + NAD+ + 2 H2O <=> L-Glutamate + NADH + H+ (R00707, EC 1.2.1.88). Catalysed by RHH-type transcriptional regulator, proline utilization regulon repressor / proline dehydrogenase / delta 1-pyrroline-5-carboxylate dehydrogenase: putA.
L-erythro-4-Hydroxyglutamate <=> L-1-Pyrroline-3-hydroxy-5-carboxylate. L-1-Pyrroline-3-hydroxy-5-carboxylate + NAD+ + 2 H2O <=> L-erythro-4-Hydroxyglutamate + NADH + H+ (R04444, EC 1.2.1.88). Catalysed by RHH-type transcriptional regulator, proline utilization regulon repressor / proline dehydrogenase / delta 1-pyrroline-5-carboxylate dehydrogenase: putA.
L-erythro-4-Hydroxyglutamate <=> L-1-Pyrroline-3-hydroxy-5-carboxylate. L-1-Pyrroline-3-hydroxy-5-carboxylate + NADP+ + 2 H2O <=> L-erythro-4-Hydroxyglutamate + NADPH + H+ (R04445, EC 1.2.1.88). Catalysed by RHH-type transcriptional regulator, proline utilization regulon repressor / proline dehydrogenase / delta 1-pyrroline-5-carboxylate dehydrogenase: putA.
L-erythro-4-Hydroxyglutamate <=> L-4-Hydroxyglutamate semialdehyde. L-erythro-4-Hydroxyglutamate + NADH + H+ <=> L-4-Hydroxyglutamate semialdehyde + NAD+ + H2O (R05051, EC 1.2.1.88). Catalysed by RHH-type transcriptional regulator, proline utilization regulon repressor / proline dehydrogenase / delta 1-pyrroline-5-carboxylate dehydrogenase: putA.
Glyoxylate <=> Glycolate. Glycolate + Acceptor <=> Glyoxylate + Reduced acceptor (R00476, EC 1.1.99.14). Catalysed by glycolate dehydrogenase iron-sulfur subunit: glcF.
L-Serine + Glyoxylate <=> Glycine + Hydroxypyruvate. L-Serine + Pyruvate <=> Hydroxypyruvate + L-Alanine (R00585, EC 2.6.1.51). Catalysed by alanine-glyoxylate transaminase / serine-glyoxylate transaminase / serine-pyruvate transaminase: ABWH90_06755, ABWH90_11720.
L-Threonine <=> L-2-Amino-3-oxobutanoic acid. L-Threonine + NAD+ <=> L-2-Amino-3-oxobutanoic acid + NADH + H+ (R01465, EC 1.1.1.103). Catalysed by threonine 3-dehydrogenase: tdh (ABWH90_18490).
Acetate <=> Acetyl adenylate. ATP + Acetate <=> Diphosphate + Acetyl adenylate (R00316, EC 6.2.1.1). Catalysed by acetyl-CoA synthetase: acs.
Acetyl adenylate <=> Acetyl-CoA. Acetyl adenylate + CoA <=> AMP + Acetyl-CoA (R00236, EC 6.2.1.1). Catalysed by acetyl-CoA synthetase: acs.
Acetaldehyde <=> Acetate. Acetaldehyde + NAD+ + H2O <=> Acetate + NADH + H+ (R00710, EC 1.2.1.3). Catalysed by aldehyde dehydrogenase (NAD+): ABWH90_18440.
Methylphosphonate <=> alpha-D-Ribose 1-methylphosphonate 5-triphosphate. ATP + Methylphosphonate <=> alpha-D-Ribose 1-methylphosphonate 5-triphosphate + Adenine (R10185, EC 2.7.8.37). Catalysed by alpha-D-ribose 1-methylphosphonate 5-triphosphate synthase subunit PhnL: phnL (ABWH90_11875); alpha-D-ribose 1-methylphosphonate 5-triphosphate synthase subunit PhnH: phnH (ABWH90_11840); alpha-D-ribose 1-methylphosphonate 5-triphosphate synthase subunit PhnG: phnG (ABWH90_11835).
alpha-D-Ribose 1,2-cyclic phosphate 5-phosphate <=> D-Ribose 1,5-bisphosphate. alpha-D-Ribose 1,2-cyclic phosphate 5-phosphate + H2O <=> D-Ribose 1,5-bisphosphate (R10205, EC 3.1.4.55). Catalysed by phosphoribosyl 1,2-cyclic phosphate phosphodiesterase: ABWH90_01430.
D-Ribose 1,5-bisphosphate <=> 5-Phospho-alpha-D-ribose 1-diphosphate. D-Ribose 1,5-bisphosphate + ATP <=> 5-Phospho-alpha-D-ribose 1-diphosphate + ADP (R06836, EC 2.7.4.23). Catalysed by ribose 1,5-bisphosphokinase: phnN (ABWH90_11880).
(S)-Lactate <=> Lactoyl-CoA. Lactoyl-CoA + Propanoate <=> (S)-Lactate + Propanoyl-CoA (R01449, EC 2.8.3.1). Catalysed by propionate CoA-transferase: ABWH90_14210.
Pyruvate <=> Acetyl-CoA. Pyruvate + CoA + NAD+ <=> Acetyl-CoA + CO2 + NADH + H+ (R00209, EC 1.2.1.104). Catalysed by pyruvate dehydrogenase E1 component subunit alpha: pdhA (ABWH90_09680); dihydrolipoyl dehydrogenase: lpdA.
Pyruvate <=> Mercaptopyruvate. Mercaptopyruvate + Thioredoxin <=> Hydrogen sulfide + Pyruvate + Thioredoxin disulfide (R03105, EC 2.8.1.2). Catalysed by thiosulfate/3-mercaptopyruvate sulfurtransferase: sseA (ABWH90_18385).
Phosphoenolpyruvate <=> Pyruvate. Nucleoside triphosphate + Pyruvate <=> NDP + Phosphoenolpyruvate (R02320, EC 2.7.1.40). Catalysed by pyruvate kinase: pyk.
2-Oxoglutarate <=> Succinyl-CoA. 2-Oxoglutarate + CoA + NAD+ <=> Succinyl-CoA + CO2 + NADH + H+ (R08549, EC 1.2.1.105). Catalysed by dihydrolipoyl dehydrogenase: lpdA; 2-oxoglutarate dehydrogenase E2 component (dihydrolipoamide succinyltransferase): odhB.
D-Glutamate <=> D-Glutamine. D-Glutamine + H2O <=> D-Glutamate + Ammonia (R01579, EC 3.5.1.2). Catalysed by phosphoribosylformylglycinamidine synthase subunit PurQ / glutaminase: purQ.
(S)-Methylmalonate semialdehyde <=> Methylmalonate. (S)-Methylmalonate semialdehyde + NAD+ + H2O <=> Methylmalonate + NADH + H+ (R03869, EC 1.2.1.3). Catalysed by aldehyde dehydrogenase (NAD+): ABWH90_18440.
L-Phenylalanine <=> 2-Phenylacetamide. L-Phenylalanine + Oxygen <=> 2-Phenylacetamide + CO2 (R00698, EC 1.11.1.21). Catalysed by catalase-peroxidase: katG (ABWH90_15795).
4-Coumaryl alcohol <=> p-Hydroxyphenyl lignin (R04007, EC 1.11.1.21). Catalysed by catalase-peroxidase: katG.
Coniferyl alcohol <=> Guaiacyl lignin (R02596, EC 1.11.1.21). Catalysed by catalase-peroxidase: katG.
Sinapyl alcohol <=> Syringyl lignin (R03919, EC 1.11.1.21). Catalysed by catalase-peroxidase: katG.
Itaconate <=> Itaconyl-CoA. ATP + Itaconate + CoA <=> ADP + Orthophosphate + Itaconyl-CoA (R02404, EC 6.2.1.5). Catalysed by succinyl-CoA synthetase alpha subunit: sucD; succinyl-CoA synthetase beta subunit: sucC.
2-Deoxy-5-keto-D-gluconic acid 6-phosphate <=> 2-Deoxy-5-keto-D-gluconic acid. 2-Deoxy-5-keto-D-gluconic acid + ATP <=> 2-Deoxy-5-keto-D-gluconic acid 6-phosphate + ADP (R05661, EC 2.7.1.92). Catalysed by 5-dehydro-2-deoxygluconokinase: iolC (ABWH90_14415).
GTP <=> GMP. GTP + H2O <=> GMP + Diphosphate (R00426, EC 3.6.1.9). Catalysed by nucleoside triphosphate diphosphatase: mazG.
GDP <=> GTP. GTP + Pyruvate <=> GDP + Phosphoenolpyruvate (R00430, EC 2.7.1.40). Catalysed by pyruvate kinase: pyk.
Guanine <=> GMP. GMP + Diphosphate <=> Guanine + 5-Phospho-alpha-D-ribose 1-diphosphate (R01229, EC 2.4.2.22, 2.4.2.8). Catalysed by hypoxanthine phosphoribosyltransferase: hpt (ABWH90_07350); xanthine phosphoribosyltransferase: gpt (ABWH90_05815).
Xanthine <=> Xanthosine 5'-phosphate. Xanthosine 5'-phosphate + Diphosphate <=> Xanthine + 5-Phospho-alpha-D-ribose 1-diphosphate (R02142, EC 2.4.2.22, 2.4.2.8). Catalysed by hypoxanthine phosphoribosyltransferase: hpt; xanthine phosphoribosyltransferase: gpt.
Xanthosine 5'-phosphate <=> Xanthosine. Xanthosine 5'-phosphate + H2O <=> Xanthosine + Orthophosphate (R02719, EC 3.1.3.5). Catalysed by 5'/3'-nucleotidase: surE.
Xanthosine <=> Xanthine. Xanthosine + Orthophosphate <=> Xanthine + alpha-D-Ribose 1-phosphate (R02297, EC 2.4.2.1). Catalysed by purine-nucleoside phosphorylase: deoD.
dGTP <=> dGMP. dGTP + H2O <=> dGMP + Diphosphate (R01855, EC 3.6.1.-). Catalysed by XTP/dITP diphosphohydrolase: rdgB (ABWH90_17000).
Deoxyguanosine <=> dGMP. dGMP + H2O <=> Deoxyguanosine + Orthophosphate (R01968, EC 3.1.3.5). Catalysed by 5'/3'-nucleotidase: surE.
Deoxyguanosine <=> Guanine. Deoxyguanosine + Orthophosphate <=> Guanine + 2-Deoxy-D-ribose 1-phosphate (R01969, EC 2.4.2.1). Catalysed by purine-nucleoside phosphorylase: deoD.
Tetrahydrofolate <=> 10-Formyltetrahydrofolate. L-Methionyl-tRNA + 10-Formyltetrahydrofolate <=> Tetrahydrofolate + N-Formylmethionyl-tRNA (R03940, EC 2.1.2.9). Catalysed by methionyl-tRNA formyltransferase: fmt (ABWH90_15185).
Tetrahydrofolate <=> 5,10-Methenyltetrahydrofolate. 5'-Phosphoribosylglycinamide + 5,10-Methenyltetrahydrofolate + H2O <=> 5'-Phosphoribosyl-N-formylglycinamide + Tetrahydrofolate (R04326, EC 2.1.2.2). Catalysed by phosphoribosylglycinamide formyltransferase 1: purN.
Thiosulfate <=> Sulfite. Thiosulfate + Cyanide ion <=> Sulfite + Thiocyanate (R01931, EC 2.8.1.1). Catalysed by thiosulfate/3-mercaptopyruvate sulfurtransferase: sseA.
Adenosine <=> Adenine. Adenosine + Orthophosphate <=> Adenine + alpha-D-Ribose 1-phosphate (R01561, EC 2.4.2.1). Catalysed by purine-nucleoside phosphorylase: deoD.
ATP <=> AMP. ATP + H2O <=> AMP + Diphosphate (R00087, EC 3.6.1.9). Catalysed by nucleoside triphosphate diphosphatase: mazG.
dATP <=> dADP. dATP + Pyruvate <=> dADP + Phosphoenolpyruvate (R01138, EC 2.7.1.40). Catalysed by pyruvate kinase: pyk.
dADP <=> dAMP. ATP + dAMP <=> ADP + dADP (R01547, EC 2.7.4.3). Catalysed by adenylate kinase: ABWH90_00920.
dAMP <=> Deoxyadenosine. dAMP + H2O <=> Deoxyadenosine + Orthophosphate (R02088, EC 3.1.3.5). Catalysed by 5'/3'-nucleotidase: surE.
Deoxyadenosine <=> Deoxyinosine. Deoxyadenosine + H2O <=> Deoxyinosine + Ammonia (R02556, EC 3.5.4.4). Catalysed by adenosine deaminase: ABWH90_10700.
Deoxyadenosine <=> Adenine. Deoxyadenosine + Orthophosphate <=> Adenine + 2-Deoxy-D-ribose 1-phosphate (R02557, EC 2.4.2.1). Catalysed by purine-nucleoside phosphorylase: deoD.
Cob(I)yrinate a,c diamide <=> Adenosyl cobyrinate a,c diamide. Cob(I)yrinate a,c diamide + ATP <=> Adenosyl cobyrinate a,c diamide + Triphosphate (R05220, EC 2.5.1.17). Catalysed by cob(I)alamin adenosyltransferase: cobO.
Hypoxanthine <=> Deoxyinosine. Deoxyinosine + Orthophosphate <=> Hypoxanthine + 2-Deoxy-D-ribose 1-phosphate (R02748, EC 2.4.2.1). Catalysed by purine-nucleoside phosphorylase: deoD.
IMP <=> Hypoxanthine. IMP + Diphosphate <=> Hypoxanthine + 5-Phospho-alpha-D-ribose 1-diphosphate (R01132, EC 2.4.2.8). Catalysed by hypoxanthine phosphoribosyltransferase: hpt.
all-trans-Neurosporene <=> Chloroxanthin. all-trans-Neurosporene + H2O <=> Chloroxanthin (R07532, EC 4.2.1.131). Catalysed by carotenoid 1,2-hydratase: crtC.
Chloroxanthin <=> Demethylspheroidene (R07534, EC 1.3.99.27). Catalysed by 1-hydroxycarotenoid 3,4-desaturase: crtD.
Spheroidene <=> Hydroxyspheroidene. Spheroidene + H2O <=> Hydroxyspheroidene (R07536, EC 4.2.1.131). Catalysed by carotenoid 1,2-hydratase: crtC.
Spheroidenone <=> Hydroxyspheroidenone. Spheroidenone + H2O <=> Hydroxyspheroidenone (R07539, EC 4.2.1.131). Catalysed by carotenoid 1,2-hydratase: crtC.
Dimethylallyl diphosphate <=> tRNA containing 6-isopentenyladenosine. Dimethylallyl diphosphate + tRNA adenine <=> Diphosphate + tRNA containing 6-isopentenyladenosine (R01122, EC 2.5.1.75). Catalysed by tRNA dimethylallyltransferase: miaA (ABWH90_05885).
3-Methyl-2-oxobutanoic acid <=> L-Valine. L-Valine + H2O + NAD+ <=> 3-Methyl-2-oxobutanoic acid + Ammonia + NADH + H+ (R01434, EC 1.4.1.9). Catalysed by leucine dehydrogenase: ABWH90_13300.
3-Methyl-2-oxobutanoic acid <=> [Dihydrolipoyllysine-residue (2-methylpropanoyl)transferase] S-(2-methylpropanoyl)dihydrolipoyllysine. 3-Methyl-2-oxobutanoic acid + Enzyme N6-(lipoyl)lysine <=> [Dihydrolipoyllysine-residue (2-methylpropanoyl)transferase] S-(2-methylpropanoyl)dihydrolipoyllysine + CO2 (R01701, EC 1.2.4.4). Catalysed by 2-oxoisovalerate dehydrogenase E1 component: ABWH90_01540, ABWH90_07725.
2-Oxobutanoate <=> 2-(alpha-Hydroxypropyl)thiamine diphosphate. 2-Oxobutanoate + Thiamin diphosphate <=> 2-(alpha-Hydroxypropyl)thiamine diphosphate + CO2 (R10996, EC 1.2.4.4). Catalysed by 2-oxoisovalerate dehydrogenase E1 component: ABWH90_01540, ABWH90_07725.
2-(alpha-Hydroxypropyl)thiamine diphosphate <=> Enzyme N6-(S-propyldihydrolipoyl)lysine. 2-(alpha-Hydroxypropyl)thiamine diphosphate + Enzyme N6-(lipoyl)lysine <=> Enzyme N6-(S-propyldihydrolipoyl)lysine + Thiamin diphosphate (R10997, EC 1.2.4.4). Catalysed by 2-oxoisovalerate dehydrogenase E1 component: ABWH90_01540, ABWH90_07725.
(S)-3-Methyl-2-oxopentanoic acid <=> L-Isoleucine. L-Isoleucine + NAD+ + H2O <=> (S)-3-Methyl-2-oxopentanoic acid + Ammonia + NADH + H+ (R02196, EC 1.4.1.9). Catalysed by leucine dehydrogenase: ABWH90_13300.
(S)-3-Methyl-2-oxopentanoic acid <=> [Dihydrolipoyllysine-residue (2-methylpropanoyl)transferase] S-(2-methylbutanoyl)dihydrolipoyllysine. (S)-3-Methyl-2-oxopentanoic acid + Enzyme N6-(lipoyl)lysine <=> [Dihydrolipoyllysine-residue (2-methylpropanoyl)transferase] S-(2-methylbutanoyl)dihydrolipoyllysine + CO2 (R04225, EC 1.2.4.4). Catalysed by 2-oxoisovalerate dehydrogenase E1 component: ABWH90_01540, ABWH90_07725.
alpha-D-Glucose <=> D-Fructose (R00878, EC 5.3.1.5). Catalysed by xylose isomerase: xylA (ABWH90_06480).
CTP <=> CMP. CTP + H2O <=> CMP + Diphosphate (R00515, EC 3.6.1.9). Catalysed by nucleoside triphosphate diphosphatase: mazG.
CMP <=> Cytidine. CMP + H2O <=> Cytidine + Orthophosphate (R00511, EC 3.1.3.5). Catalysed by 5'/3'-nucleotidase: surE.
CDP <=> CMP. ATP + CMP <=> ADP + CDP (R00512, EC 2.7.4.25). Catalysed by CMP/dCMP kinase: ABWH90_12680.
dUDP <=> dUMP. ATP + dUMP <=> ADP + dUDP (R02098, EC 2.7.4.9). Catalysed by dTMP kinase: tmk.
